One subsystem of Model Exported from COBRA Toolbox (emilpaulitz/PCM), a genome-scale metabolic model of Arabidopsis thaliana: 7 reactions and 4 genes.

1. ATP:L-aspartate 4-phosphotransferase, EC 2.7.2.4
   Adenosine 5-triphosphate + Aspartate → Adenosine 5-diphosphate + Aspartyl-4-phosphate  (chloroplast)
   Genes: AXG93_3415s1120
   Rhea 23776, 23777; KEGG R00480; MetaNetX MNXR96085

2. L-Aspartate-4-semialdehyde:NADP+ oxidoreductase (phosphorylating), EC 1.2.1.11
   NADP+ + Orthophosphate + Aspartate 4-semialdehyde ⇌ NADPH + H+, proton + Aspartyl-4-phosphate  (chloroplast)
   Rhea 24284, 24285; KEGG R02291; MetaNetX MNXR96039

3. LL-2,6-diaminoheptanedioate:2-oxoglutarate aminotransferase, EC 2.6.1.83
   alpha-Ketoglutarate, 2-Oxoglutarate + Diaminopimelate ⇌ H2O, water + Glutamate + H+, proton + 2,3,4,5-Tetrahydrodipicolinate  (chloroplast)
   Genes: AXG93_4472s1000
   Rhea 23988, 23989; KEGG R07613; MetaNetX MNXR97144

4. DAP aminotransferase, EC 2.6.1.83
   H2O, water + Glutamate + H+, proton + 2,3,4,5-Tetrahydrodipicolinate → alpha-Ketoglutarate, 2-Oxoglutarate + Diaminopimelate  (chloroplast)
   Genes: AXG93_4472s1000
   Rhea 23988, 23989; KEGG R07613; MetaNetX MNXR97144

5. LL-2,6-Diaminoheptanedioate 2-epimerase, EC 5.1.1.7
   Diaminopimelate ⇌ meso-Diaminopimelate  (chloroplast)
   Genes: AXG93_1330s1030
   Rhea 15393, 15394; KEGG R02735; MetaNetX MNXR97143

6. DAP decarboxylase, EC 4.1.1.20
   H+, proton + meso-Diaminopimelate → CO2, carbon dioxide + Lysine  (chloroplast)
   Genes: AXG93_1923s1210
   Rhea 15101, 15102; KEGG R00451; MetaNetX MNXR190874

7. Tetrahydrodipicolinate synthase, EC 4.3.3.7
   Pyruvate + Aspartate 4-semialdehyde → H2O, water + H+, proton + (2S,4S)-4-Hydroxy-2,3,4,5-tetrahydrodipicolinate  (chloroplast)
   Rhea 34171, 34172; KEGG R10147; MetaNetX MNXR113514

Subsystem: MetaCyc:L-lysine biosynthesis VI